C_acetobutylicum (DriesClose/Validation-PaRMMoSaHN): diethylphosphate degradation
Organism: an organism or community that the file does not name
5 reactions and 2 genes.

1. Glycerone phosphate phosphohydrolase (alkaline optimum), EC 3.1.3.2
   H2O + Glycerone-phosphate -> Phosphate + Glycerone  (cytosol)
   Genes: BCPNCO_03965 or BCPNCO_09425

2. thiamin monophosphate phosphohydrolase, EC 3.1.3.2
   H2O + Thiamine phosphate -> Phosphate + Thiamin  (cytosol)
   Genes: BCPNCO_03965 or BCPNCO_09425

3. 4-Nitrophenyl phosphate phosphohydrolase, EC 3.1.3.2
   H2O + 4-Nitrophenyl phosphate -> Phosphate + PNP  (cytosol)
   Genes: BCPNCO_03965 or BCPNCO_09425

4. 2-Amino-4-hydroxy-6-(erythro-1,2,3-trihydroxypropyl) dihydropteridine triphosphate phosphohydrolase (alkaline optimum), EC 3.1.3.2, 3.1.3.1
   3 H2O + 7,8-Dihydroneopterin 3'-triphosphate -> 3 Phosphate + 2 H+ + Dihydroneopterin  (cytosol)
   Genes: BCPNCO_03965 or BCPNCO_09425

5. alkaline phosphatase, EC 3.1.3.2, 3.1.3.1
   H2O + ethylphosphate -> Phosphate + Ethanol  (cytosol)
   Genes: BCPNCO_03965 or BCPNCO_09425

Genes: BCPNCO_03965, BCPNCO_09425